Folate metabolism in Lactobacillus ruminis DSM 20403 NBRC 102161
Subsystem of AGORA2 Lactobacillus ruminis DSM 20403 NBRC 102161, a genome-scale metabolic model of Lactobacillus ruminis DSM 20403 NBRC 102161, version 2.01. It holds 10 reactions and 5 genes.
Reactions are grouped by the subsystem they have in other AGORA2 strains.

1. dihydrofolate synthase (DHFS), EC 6.3.2.12
   ATP + Dihydropteroate + L-glutamate → ADP + 7,8-Dihydrofolate + H+ + phosphate  (cytoplasm)
   Genes: LRU01S_RS02580 and LRU01S_RS02580

2. dihydrofolate reductase (DHFOR2), EC 1.5.1.3
   7,8-Dihydrofolate + NADP+ ⇌ Folate + NADPH  (cytoplasm)
   Genes: LRU01S_RS08055

3. Dihydrofolate Reductase (DHFR), EC 1.5.1.3
   7,8-Dihydrofolate + H+ + NADPH ⇌ NADP+ + 5,6,7,8-Tetrahydrofolate  (cytoplasm)
   Genes: LRU01S_RS08055

4. TetrahydrofolateL-glutamate gamma-ligase (ADP-forming) (FPGS_tm), EC 6.3.2.17
   ATP + L-glutamate + 5,6,7,8-Tetrahydrofolate → ADP + H+ + phosphate + Tetrahydrofolyl-[Glu](2)  (cytoplasm)
   Genes: LRU01S_RS02580 and LRU01S_RS02580

5. Formate-Tetrahydrofolate Ligase (FTHFL), EC 6.3.2.17
   ATP + Formate + 5,6,7,8-Tetrahydrofolate → 10-Formyltetrahydrofolate + ADP + phosphate  (cytoplasm)
   Genes: LRU01S_RS01420

6. Folylpolyglutamate Synthetase (10Fthf) (FPGS7), EC 6.3.2.17
   10-Formyltetrahydrofolate + ATP + 4 L-glutamate → 10-formyltetrahydrofolate-[Glu](5) + ADP + 3 H2O + H+ + phosphate  (cytoplasm)
   Genes: LRU01S_RS02580 and LRU01S_RS02580

7. Methenyltetrahydrofolate Cyclohydrolase (MTHFC), EC 3.5.4.9
   H2O + 5,10-Methenyltetrahydrofolate ⇌ 10-Formyltetrahydrofolate + H+  (cytoplasm)
   Genes: LRU01S_RS01420 or (LRU01S_RS06875 and LRU01S_RS06875)

8. 5-Formethyltetrahydrofolate Cyclo-Ligase (FTHFCL), EC 6.3.3.2
   5-formyltetrahydrofolate(2-) + ATP → ADP + 5,10-Methenyltetrahydrofolate + phosphate  (cytoplasm)
   Genes: LRU01S_RS04475

9. Methylenetetrahydrofolate Dehydrogenase (NADP) (MTHFD), EC 1.5.1.5
   5,10-Methylenetetrahydrofolate + NADP+ ⇌ 5,10-Methenyltetrahydrofolate + NADPH  (cytoplasm)
   Genes: LRU01S_RS06875 and LRU01S_RS06875

10. methylenetetrahydrofolate reductase NADPH2 (METFR), EC 1.5.1.20
   5-Methyltetrahydrofolate + NADP+ ⇌ 2 H+ + 5,10-Methylenetetrahydrofolate + NADPH  (cytoplasm)